One subsystem of EMBL GEMs Fenollaria timonensis GD5, a genome-scale metabolic model of Fenollaria timonensis GD5: 4 reactions and 1 gene.
The model file names no subsystems; reactions are grouped by the subsystem or pathway that their identifiers have in BiGG, VMH, KEGG or MetaCyc, so a group may be only a fragment of its pathway.

1. Acetyl CoA C acyltransferase  decanoyl CoA, EC 2.3.1.16
   Acetyl-CoA + Decanoyl CoA <-> 3-Oxododecanoyl-CoA + CoA  (cytosol)

2. Acetyl CoA C acyltransferase  dodecanoyl CoA
   Acetyl-CoA + Dodecanoyl CoA n C120CoA <-> 3-Oxotetradecanoyl-CoA + CoA  (cytosol)

3. Acyl CoA dehydrogenase  decanoyl CoA, EC 1.1.1, 1.3.99.3
   NAD+ + Decanoyl CoA <-> Trans-Dec-2-enoyl-CoA + H+ + NADH  (cytosol)
   Genes: WP_058259521.1

4. Acyl CoA dehydrogenase  dodecanoyl CoA
   NAD+ + Dodecanoyl CoA n C120CoA <-> H+ + NADH + Trans Dodec 2 enoyl CoA  (cytosol)
   Genes: WP_058259521.1

Subsystem: Lipids